Glutathione metabolism - Bradyrhizobium sp. ORS 285
KEGG pathway bro00480
Organism: Bradyrhizobium sp. ORS 285 (Prokaryotes > Bacteria > Alphaproteobacteria > Bradyrhizobium)
Genes are placed on KEGG's reference pathway by orthology. The organism may not use every step.
Class: Metabolism > Metabolism of other amino acids

## Glutathione biosynthesis, glutamate => glutathione (module M00118, complete in this genome)
1. L-Glutamate => gamma-L-Glutamyl-L-cysteine. ATP + L-Glutamate + L-Cysteine <=> ADP + Orthophosphate + gamma-L-Glutamyl-L-cysteine (R00894, EC 6.3.2.2). Catalysed by glutamate---cysteine ligase: gshA (BRAD285_6789); glutamate---cysteine ligase / carboxylate-amine ligase: BRAD285_0359.
2. gamma-L-Glutamyl-L-cysteine => Glutathione. ATP + gamma-L-Glutamyl-L-cysteine + Glycine <=> ADP + Orthophosphate + Glutathione (R00497, EC 6.3.2.3). Catalysed by glutathione synthase: gshB (BRAD285_7456).

## Further reactions
* 5-Oxoproline => L-Glutamate. ATP + 5-Oxoproline + 2 H2O <=> ADP + Orthophosphate + L-Glutamate (R00251, EC 3.5.2.9). Catalysed by 5-oxoprolinase (ATP-hydrolysing) subunit A: BRAD285_5135, BRAD285_3577; 5-oxoprolinase (ATP-hydrolysing) subunit B: BRAD285_3575; 5-oxoprolinase (ATP-hydrolysing) subunit C: BRAD285_3576.
* NADPH + Glutathione disulfide => NADP+ + Glutathione. 2 Glutathione + NADP+ <=> Glutathione disulfide + NADPH + H+ (R00115, EC 1.8.1.7). Catalysed by glutathione reductase (NADPH): gor (BRAD285_2542).
* Glutathione => Glutathione disulfide. Hydrogen peroxide + 2 Glutathione <=> Glutathione disulfide + 2 H2O (R00274, EC 1.11.1.9). Catalysed by glutathione peroxidase: gpo (BRAD285_3977), gpx (BRAD285_1521).
* Glutathione => Cys-Gly + L-Glutamate. Glutathione + H2O <=> Cys-Gly + L-Glutamate (R00494, EC 3.4.19.13). Catalysed by gamma-glutamyltranspeptidase / glutathione hydrolase: BRAD285_0901, BRAD285_5869, BRAD285_5415, BRAD285_4843, ggt (BRAD285_7315).
* Cys-Gly => Glycine + L-Cysteine. Cys-Gly + H2O <=> L-Cysteine + Glycine (R00899, EC 3.4.11.1). Catalysed by leucyl aminopeptidase: BRAD285_0518, BRAD285_4016.
* Glutathione + L-Amino acid => (5-L-Glutamyl)-L-amino acid + Cys-Gly. Glutathione + L-Amino acid <=> Cys-Gly + (5-L-Glutamyl)-L-amino acid (R01262, EC 2.3.2.2). Catalysed by gamma-glutamyltranspeptidase / glutathione hydrolase: BRAD285_0901, BRAD285_5869, BRAD285_5415, BRAD285_4843, ggt.
* RX + Glutathione => R-S-Glutathione. RX + Glutathione <=> Halide + R-S-Glutathione (R03522, EC 2.5.1.18). Catalysed by glutathione S-transferase: gst (BRAD285_5288), BRAD285_0692, BRAD285_3716, gstA (BRAD285_5688), BRAD285_7317, BRAD285_4217, BRAD285_7403, BRAD285_3788, BRAD285_0922, BRAD285_5443, BRAD285_2673, BRAD285_4334, BRAD285_5940, gst (BRAD285_6791), BRAD285_2220, BRAD285_0656, BRAD285_0676, BRAD285_1538, BRAD285_2306, BRAD285_6999, BRAD285_6337.
* R-S-Glutathione => R-S-Cysteinylglycine + L-Glutamate. R-S-Glutathione + H2O <=> R-S-Cysteinylglycine + L-Glutamate (R03916, EC 2.3.2.2). Catalysed by gamma-glutamyltranspeptidase / glutathione hydrolase: BRAD285_0901, BRAD285_5869, BRAD285_5415, BRAD285_4843, ggt.
* R-S-Cysteinylglycine => S-Substituted L-cysteine + Glycine. R-S-Cysteinylglycine + H2O <=> S-Substituted L-cysteine + Glycine (R04951, EC 3.4.11.1). Catalysed by leucyl aminopeptidase: BRAD285_0518, BRAD285_4016.
* Glutathione <=> Cys-Gly + 5-Oxoproline (R11861, EC 4.3.2.7). Catalysed by glutathione-specific gamma-glutamylcyclotransferase: BRAD285_6368.
* Glutathione => Glutathione disulfide. 2 Glutathione + ROOH <=> Glutathione disulfide + H2O + ROH (R12578, EC 1.11.1.27). Catalysed by glutaredoxin/glutathione-dependent peroxiredoxin: BRAD285_6637.
* NADP+ => NADPH. Isocitrate + NADP+ <=> 2-Oxoglutarate + CO2 + NADPH + H+ (R00267, EC 1.1.1.42). Catalysed by isocitrate dehydrogenase: icd (BRAD285_4572).
* NADP+ => NADPH. 6-Phospho-D-gluconate + NADP+ <=> D-Ribulose 5-phosphate + CO2 + NADPH + H+ (R01528, EC 1.1.1.44). Catalysed by 6-phosphogluconate dehydrogenase: BRAD285_1496.
* NADP+ => NADPH. beta-D-Glucose 6-phosphate + NADP+ <=> D-Glucono-1,5-lactone 6-phosphate + NADPH + H+ (R02736, EC 1.1.1.363, 1.1.1.49). Catalysed by glucose-6-phosphate 1-dehydrogenase: zwf (BRAD285_1495).
* L-Ornithine => Putrescine. L-Ornithine <=> Putrescine + CO2 (R00670, EC 4.1.1.17). Catalysed by ornithine decarboxylase: BRAD285_6205, speF (BRAD285_2317).
* Putrescine => Spermidine. S-Adenosylmethioninamine + Putrescine <=> 5'-Methylthioadenosine + Spermidine (R01920, EC 2.5.1.16). Catalysed by spermidine synthase: BRAD285_0129, BRAD285_1081.
* Cadaverine => Aminopropylcadaverine. S-Adenosylmethioninamine + Cadaverine <=> 5'-Methylthioadenosine + Aminopropylcadaverine (R08359, EC 2.5.1.16). Catalysed by spermidine synthase: BRAD285_0129, BRAD285_1081.

## Modules complete in this genome
* Glutathione biosynthesis, glutamate => glutathione (M00118)
